# Cardiolipin Biosynthesis CL(15:0/i-17:0/i-17:0/25:0) (SMP0223259)

Organism: Homo sapiens
Category: Metabolite Pathway / Metabolic

## Summary
Cardiolipin (CL) is an important component of the inner mitochondrial membrane where it constitutes about 20% of the total lipid composition. It is essential for the optimal function of numerous enzymes that are involved in mitochondrial energy metabolism (Wikipedia). Cardiolipin biosynthesis occurs mainly in the mitochondria, but there also exists an alternative synthesis route for CDP-diacylglycerol that takes place in the endoplasmic reticulum. This second route may supplement this pathway. All membrane-localized enzymes are coloured dark green in the image. First, dihydroxyacetone phosphate (or glycerone phosphate) from glycolysis is used by the cytosolic enzyme glycerol-3-phosphate dehydrogenase [NAD(+)] to synthesize sn-glycerol 3-phosphate. Second, the mitochondrial outer membrane enzyme glycerol-3-phosphate acyltransferase esterifies an acyl-group to the sn-1 position of sn-glycerol 3-phosphate to form 1-acyl-sn-glycerol 3-phosphate (lysophosphatidic acid or LPA). Third, the enzyme 1-acyl-sn-glycerol-3-phosphate acyltransferase converts LPA into phosphatidic acid (PA or 1,2-diacyl-sn-glycerol 3-phosphate) by esterifying an acyl-group to the sn-2 position of the glycerol backbone. PA is then transferred to the inner mitochondrial membrane to continue cardiolipin synthesis. Fourth, magnesium-dependent phosphatidate cytidylyltransferase catalyzes the conversion of PA into CDP-diacylglycerol. Fifth, CDP-diacylglycerol--glycerol-3-phosphate 3-phosphatidyltransferase synthesizes phosphatidylglycerophosphate (PGP). Sixth, phosphatidylglycerophosphatase and protein-tyrosine phosphatase dephosphorylates PGP to form phosphatidylglycerol (PG). Last, cardiolipin synthase catalyzes the synthesis of cardiolipin by transferring a phosphatidyl group from a second CDP-diacylglycerol to PG. It requires a divalent metal cation cofactor.

## Reactions among these elements
1. Dihydroxyacetone phosphate + NADH => Glycerol 3-phosphate + NAD; catalyst: Glycerol-3-phosphate dehydrogenase [NAD(+)], cytoplasmic (GPD1)
2. CDP-DG(15:0/15:0) + Glycerol 3-phosphate => PGP(15:0/15:0) + Cytidine monophosphate; catalyst: CDP-diacylglycerol--glycerol-3-phosphate 3-phosphatidyltransferase, mitochondrial

## Proteins
Glycerol-3-phosphate dehydrogenase [NAD(+)], cytoplasmic (GPD1, P21695); 1-Acyl-sn-glycerol-3-phosphate acyltransferase epsilon (AGPAT5, Q9NUQ2); Phosphatidate cytidylyltransferase 2 (CDS2, O95674); CDP-diacylglycerol--glycerol-3-phosphate 3-phosphatidyltransferase, mitochondrial (PGS1, Q32NB8); Phosphatidylglycerophosphatase and protein-tyrosine phosphatase 1 (PTPMT1, Q8WUK0); Cardiolipin synthase (CRLS1, Q9UJA2); Glycerol-3-phosphate acyltransferase

## Genes in the diagram
GPAM

## Metabolites
CDP-DG(15:0/15:0); Coenzyme A; Cytidine monophosphate; Cytidine triphosphate; Dihydroxyacetone phosphate; Glycerol 3-phosphate; Hydrogen Ion; LysoPA(15:0/0:0); NAD; NADH; Oleoyl-CoA; PA(15:0/15:0); PG(16:0/16:0); PGP(15:0/15:0); Phosphate; Pyrophosphate; Tetradecanoyl-CoA ; Water

## References
PMID 16678169, PMID 21173190, PMID 22409430, PMID 16460752, PMID 24549054, PMID 7772607, PMID 14702039, PMID 17974005